# Cardiolipin Biosynthesis CL(8:0/16:0/i-18:0/i-21:0) (SMP0234581)

Organism: Homo sapiens
Category: Metabolite Pathway / Metabolic

## Summary
Cardiolipin (CL) is an important component of the inner mitochondrial membrane where it constitutes about 20% of the total lipid composition. It is essential for the optimal function of numerous enzymes that are involved in mitochondrial energy metabolism (Wikipedia). Cardiolipin biosynthesis occurs mainly in the mitochondria, but there also exists an alternative synthesis route for CDP-diacylglycerol that takes place in the endoplasmic reticulum. This second route may supplement this pathway. All membrane-localized enzymes are coloured dark green in the image. First, dihydroxyacetone phosphate (or glycerone phosphate) from glycolysis is used by the cytosolic enzyme glycerol-3-phosphate dehydrogenase [NAD(+)] to synthesize sn-glycerol 3-phosphate. Second, the mitochondrial outer membrane enzyme glycerol-3-phosphate acyltransferase esterifies an acyl-group to the sn-1 position of sn-glycerol 3-phosphate to form 1-acyl-sn-glycerol 3-phosphate (lysophosphatidic acid or LPA). Third, the enzyme 1-acyl-sn-glycerol-3-phosphate acyltransferase converts LPA into phosphatidic acid (PA or 1,2-diacyl-sn-glycerol 3-phosphate) by esterifying an acyl-group to the sn-2 position of the glycerol backbone. PA is then transferred to the inner mitochondrial membrane to continue cardiolipin synthesis. Fourth, magnesium-dependent phosphatidate cytidylyltransferase catalyzes the conversion of PA into CDP-diacylglycerol. Fifth, CDP-diacylglycerol--glycerol-3-phosphate 3-phosphatidyltransferase synthesizes phosphatidylglycerophosphate (PGP). Sixth, phosphatidylglycerophosphatase and protein-tyrosine phosphatase dephosphorylates PGP to form phosphatidylglycerol (PG). Last, cardiolipin synthase catalyzes the synthesis of cardiolipin by transferring a phosphatidyl group from a second CDP-diacylglycerol to PG. It requires a divalent metal cation cofactor.

## Reactions among these elements
1. Dihydroxyacetone phosphate + NADH => Glycerol 3-phosphate + NAD; enzyme: Glycerol-3-phosphate dehydrogenase [NAD(+)], cytoplasmic (GPD1)
2. Octanoyl-CoA + Glycerol 3-phosphate => Coenzyme A + LysoPA(8:0/0:0); enzyme: Glycerol-3-phosphate acyltransferase (GPAM)

## Proteins
Glycerol-3-phosphate dehydrogenase [NAD(+)], cytoplasmic (GPD1, P21695); 1-Acyl-sn-glycerol-3-phosphate acyltransferase epsilon (AGPAT5, Q9NUQ2); Phosphatidate cytidylyltransferase 2 (CDS2, O95674); CDP-diacylglycerol--glycerol-3-phosphate 3-phosphatidyltransferase, mitochondrial (PGS1, Q32NB8); Phosphatidylglycerophosphatase and protein-tyrosine phosphatase 1 (PTPMT1, Q8WUK0); Cardiolipin synthase (CRLS1, Q9UJA2); Glycerol-3-phosphate acyltransferase

## Genes in the diagram
GPAM

## Metabolites
CDP-DG(i-18:0/i-21:0); Coenzyme A; Cytidine monophosphate; Cytidine triphosphate; Dihydroxyacetone phosphate; Glycerol 3-phosphate; Hydrogen Ion; LysoPA(8:0/0:0); NAD; NADH; Octanoyl-CoA; PA(8:0/16:0); PG(16:0/16:0); Phosphate; Pyrophosphate; Water

## References
PMID 16678169, PMID 21173190, PMID 22409430, PMID 18238778, PMID 16460752, PMID 24549054, PMID 7772607, PMID 14702039, PMID 17974005